471189.9 (emmamglass/ProbioticsAndWomensHealth): Drug metabolism - cytochrome P450
Organism: Gordonibacter pamelaeae
3 reactions and 2 genes.
The model file names no subsystems; reactions are grouped by the subsystem or pathway that their identifiers have in BiGG, VMH, KEGG or MetaCyc, so a group may be only a fragment of its pathway.
The model names genes by KEGG entries, such as ele:Elen_2478. These are probably homologs, not this organism's own genes.

- 2-Phenyl-1,3-propanediol monocarbamate + NAD ⇌ 3-Carbamoyl-2-phenylpropionaldehyde + NADH + H+ in the cytosol. 2-phenyl-1,3-propanediol monocarbamate:NAD+ oxidoreductase (EC 1.1.1.1), encoded by ele:Elen_2478 or thl:TEH_10190.
- 4-Hydroxy-5-phenyltetrahydro-1,3-oxazin-2-one + NAD → 5-Phenyl-1,3-oxazinane-2,4-dione + NADH + H+ in the cytosol. 4-hydroxy-5-phenyltetrahydro-1,3-oxazin-2-one:NAD+ oxidoreductase (EC 1.1.1.1), encoded by ele:Elen_2478 or thl:TEH_10190.
- Aldophosphamide + NADH + H+ ⇌ Alcophosphamide + NAD in the cytosol. alcophosphamide:NAD+ oxidoreductase (EC 1.1.1.1), encoded by ele:Elen_2478 or thl:TEH_10190.